One subsystem of AGORA2 Enterobacter nov ERR2221249, a genome-scale metabolic model of Enterobacter nov ERR2221249, version 2.01: 9 reactions and 9 genes.

- 5-amino-1-(5-phospho-D-ribosyl)imidazole + Water -> 4-Amino-5-hydroxymethyl-2-methylpyrimidine + glycolaldehyde + 0.5 O2 + hydrogenphosphate in the cytosol. 4-amino-5-hydroxymethyl-2-methylpyrimidine synthetase, encoded by ERR2221249.contigs.RAST.CDS.356.
- 4-Amino-5-hydroxymethyl-2-methylpyrimidine + ATP -> 4-Amino-2-methyl-5-phosphomethylpyrimidine + ADP + proton in the cytosol. hydroxymethylpyrimidine kinase (ATP) (EC 2.7.1.49), encoded by ERR2221249.contigs.RAST.CDS.4957.
- 4-Amino-2-methyl-5-phosphomethylpyrimidine + ATP -> 2-Methyl-4-amino-5-hydroxymethylpyrimidine diphosphate + ADP in the cytosol. phosphomethylpyrimidine kinase (EC 2.7.4.7), encoded by ERR2221249.contigs.RAST.CDS.4957.
- 2-Methyl-4-amino-5-hydroxymethylpyrimidine diphosphate + 4-Methyl-5-(2-phosphoethyl)-thiazole + proton -> Diphosphate + Thiamin monophosphate in the cytosol. thiamine-phosphate diphosphorylase (EC 2.5.1.3), encoded by ERR2221249.contigs.RAST.CDS.355.
- ATP + Thiamin monophosphate -> ADP + Thiamine diphosphate in the cytosol. thiamine-phosphate kinase (EC 2.7.4.16), encoded by ERR2221249.contigs.RAST.CDS.5605.
- 5-amino-1-(5-phospho-D-ribosyl)imidazole + Water + Nicotinamide adenine dinucleotide -> 4-Amino-2-methyl-5-phosphomethylpyrimidine + 2 Formate + 3 proton + Nicotinamide adenine dinucleotide - reduced in the cytosol. 4-amino-2-methyl-5-phosphomethylpyrimidine synthetase, no gene assigned.
- 4-Methyl-5-(2-hydroxyethyl)-thiazole + ATP -> 4-Methyl-5-(2-phosphoethyl)-thiazole + ADP + proton in the cytosol. hydroxyethylthiazole kinase (EC 2.7.1.50), encoded by ERR2221249.contigs.RAST.CDS.4958.
- ATP + L-cysteine + 1-deoxy-D-xylulose 5-phosphate + L-tyrosine -> 4-Hydroxy-benzyl alcohol + 4-Methyl-5-(2-phosphoethyl)-thiazole + L-alanine + AMP + Carbon dioxide + Water + proton + Diphosphate in the cytosol. thiazole phosphate synthesis, encoded by unknown gene and ERR2221249.contigs.RAST.CDS.354 and ERR2221249.contigs.RAST.CDS.352 and unknown genes and ERR2221249.contigs.RAST.CDS.353.
- ATP + Thiamin -> ADP + proton + Thiamin monophosphate in the cytosol. thiamine kinase (EC 2.7.1.89), encoded by ERR2221249.contigs.RAST.CDS.3484.

Subsystem: Thiamine metabolism